Formation and hydrolysis of cholesterol esters in Homo sapiens
Subsystem of ecModel_batch (SysBioChalmers/EnzymeConstrained_humanModels), a genome-scale metabolic model of Homo sapiens. It holds 110 reactions and 2 genes.

reaction | equation | compartment | EC | gene rule | PMID
HMR_3540No1: (No1) | cholesterol-ester-myrist [lysosome] + H2O [lysosome] + 6.7022e-07 prot_P38571 [extracellular] → cholesterol [lysosome] + H+ [lysosome] + myristic acid [lysosome] | several | - | LIPA | -
HMR_3545No1: (No1) | cholesterol-ester-palm [lysosome] + H2O [lysosome] + 6.7022e-07 prot_P38571 [extracellular] → cholesterol [lysosome] + H+ [lysosome] + palmitate [lysosome] | several | - | LIPA | -
HMR_3547No1: (No1) | cholesterol-ester-palmn [lysosome] + H2O [lysosome] + 6.7022e-07 prot_P38571 [extracellular] → cholesterol [lysosome] + H+ [lysosome] + palmitolate [lysosome] | several | - | LIPA | -
HMR_3551No1: (No1) | cholesterol-ester-stea [lysosome] + H2O [lysosome] + 6.7022e-07 prot_P38571 [extracellular] → cholesterol [lysosome] + H+ [lysosome] + stearate [lysosome] | several | - | LIPA | -
HMR_3552No1: (No1) | cholesterol-ester-ol [lysosome] + H2O [lysosome] + 6.7022e-07 prot_P38571 [extracellular] → cholesterol [lysosome] + H+ [lysosome] + oleate [lysosome] | several | - | LIPA | -
HMR_3554No1: (No1) | cholesterol-ester-cis-vac [lysosome] + H2O [lysosome] + 6.7022e-07 prot_P38571 [extracellular] → cholesterol [lysosome] + cis-vaccenic acid [lysosome] + H+ [lysosome] | several | - | LIPA | -
HMR_3574No1: (No1) | cholesterol-ester-linolen [lysosome] + H2O [lysosome] + 6.7022e-07 prot_P38571 [extracellular] → cholesterol [lysosome] + H+ [lysosome] + linolenate [lysosome] | several | - | LIPA | -
HMR_3575No1: (No1) | cholesterol-ester-6,9,12,15-octa [lysosome] + H2O [lysosome] + 6.7022e-07 prot_P38571 [extracellular] → cholesterol [lysosome] + H+ [lysosome] + stearidonic acid [lysosome] | several | - | LIPA | -
HMR_3576No1: (No1) | cholesterol-ester-8,11,14,17-eico [lysosome] + H2O [lysosome] + 6.7022e-07 prot_P38571 [extracellular] → cholesterol [lysosome] + H+ [lysosome] + omega-3-arachidonic acid [lysosome] | several | - | LIPA | -
HMR_3577No1: (No1) | cholesterol-ester-5,8,11,14,17-eico [lysosome] + H2O [lysosome] + 6.7022e-07 prot_P38571 [extracellular] → cholesterol [lysosome] + EPA [lysosome] + H+ [lysosome] | several | - | LIPA | -
HMR_3578No1: (No1) | cholesterol-ester-7,10,13,16,19-docosa [lysosome] + H2O [lysosome] + 6.7022e-07 prot_P38571 [extracellular] → cholesterol [lysosome] + DPA [lysosome] + H+ [lysosome] | several | - | LIPA | -
HMR_3581No1: (No1) | cholesterol-ester-4,7,10,13,16,19-doco [lysosome] + H2O [lysosome] + 6.7022e-07 prot_P38571 [extracellular] → cholesterol [lysosome] + DHA [lysosome] + H+ [lysosome] | several | - | LIPA | -
HMR_3586No1: (No1) | cholesterol-ester-lin [lysosome] + H2O [lysosome] + 6.7022e-07 prot_P38571 [extracellular] → cholesterol [lysosome] + H+ [lysosome] + linoleate [lysosome] | several | - | LIPA | -
HMR_3587No1: (No1) | cholesterol-ester-gamma-lin [lysosome] + H2O [lysosome] + 6.7022e-07 prot_P38571 [extracellular] → cholesterol [lysosome] + gamma-linolenate [lysosome] + H+ [lysosome] | several | - | LIPA | -
HMR_3588No1: (No1) | cholesterol-ester-dihomo-gamma [lysosome] + H2O [lysosome] + 6.7022e-07 prot_P38571 [extracellular] → cholesterol [lysosome] + dihomo-gamma-linolenate [lysosome] + H+ [lysosome] | several | - | LIPA | -
HMR_3589No1: (No1) | cholesterol-ester-arach [lysosome] + H2O [lysosome] + 6.7022e-07 prot_P38571 [extracellular] → arachidonate [lysosome] + cholesterol [lysosome] + H+ [lysosome] | several | - | LIPA | -
HMR_3590No1: (No1) | cholesterol-ester-7,10,13,16-docosa [lysosome] + H2O [lysosome] + 6.7022e-07 prot_P38571 [extracellular] → adrenic acid [lysosome] + cholesterol [lysosome] + H+ [lysosome] | several | - | LIPA | -
HMR_3593No1: (No1) | cholesterol-ester-4,7,10,13,16-docosa [lysosome] + H2O [lysosome] + 6.7022e-07 prot_P38571 [extracellular] → (4Z,7Z,10Z,13Z,16Z)-DPA [lysosome] + cholesterol [lysosome] + H+ [lysosome] | several | - | LIPA | -
HMR_3686No1: (No1) | cholesterol-ester-myrist [endoplasmic reticulum] + H2O [endoplasmic reticulum] + 6.7022e-07 prot_P38571 [extracellular] → cholesterol [endoplasmic reticulum] + H+ [endoplasmic reticulum] + myristic acid [endoplasmic reticulum] | several | - | LIPA | -
HMR_3625No1: (No1) | cholesterol [endoplasmic reticulum] + lauroyl-CoA [endoplasmic reticulum] + 2.69e-08 prot_P35610 [extracellular] → cholesterol-ester-laur [endoplasmic reticulum] + CoA [endoplasmic reticulum] | several | - | SOAT1 | -
HMR_3684No1: (No1) | cholesterol-ester-laur [endoplasmic reticulum] + H2O [endoplasmic reticulum] + 6.7022e-07 prot_P38571 [extracellular] → cholesterol [endoplasmic reticulum] + H+ [endoplasmic reticulum] + lauric acid [endoplasmic reticulum] | several | - | LIPA | -
HMR_3626No1: (No1) | cholesterol [endoplasmic reticulum] + tridecanoyl-CoA [endoplasmic reticulum] + 2.69e-08 prot_P35610 [extracellular] → cholesterol-ester-tridec [endoplasmic reticulum] + CoA [endoplasmic reticulum] | several | - | SOAT1 | -
HMR_3685No1: (No1) | cholesterol-ester-tridec [endoplasmic reticulum] + H2O [endoplasmic reticulum] + 6.7022e-07 prot_P38571 [extracellular] → cholesterol [endoplasmic reticulum] + H+ [endoplasmic reticulum] + tridecylic acid [endoplasmic reticulum] | several | - | LIPA | -
HMR_3628No1: (No1) | (9E)-tetradecenoyl-CoA [endoplasmic reticulum] + cholesterol [endoplasmic reticulum] + 2.69e-08 prot_P35610 [extracellular] → cholesterol-ester-9-tetrade [endoplasmic reticulum] + CoA [endoplasmic reticulum] | several | - | SOAT1 | -
HMR_3687No1: (No1) | cholesterol-ester-9-tetrade [endoplasmic reticulum] + H2O [endoplasmic reticulum] + 6.7022e-07 prot_P38571 [extracellular] → (9E)-tetradecenoic acid [endoplasmic reticulum] + cholesterol [endoplasmic reticulum] + H+ [endoplasmic reticulum] | several | - | LIPA | -
HMR_3629No1: (No1) | (7Z)-tetradecenoyl-CoA [endoplasmic reticulum] + cholesterol [endoplasmic reticulum] + 2.69e-08 prot_P35610 [extracellular] → cholesterol-ester-7-tetrade [endoplasmic reticulum] + CoA [endoplasmic reticulum] | several | - | SOAT1 | -
HMR_3688No1: (No1) | cholesterol-ester-7-tetrade [endoplasmic reticulum] + H2O [endoplasmic reticulum] + 6.7022e-07 prot_P38571 [extracellular] → (7Z)-tetradecenoic acid [endoplasmic reticulum] + cholesterol [endoplasmic reticulum] + H+ [endoplasmic reticulum] | several | - | LIPA | -
HMR_3630No1: (No1) | 5-tetradecenoyl-CoA [endoplasmic reticulum] + cholesterol [endoplasmic reticulum] + 2.69e-08 prot_P35610 [extracellular] → cholesterol-ester-5-tetra [endoplasmic reticulum] + CoA [endoplasmic reticulum] | several | - | SOAT1 | -
HMR_3689No1: (No1) | cholesterol-ester-5-tetra [endoplasmic reticulum] + H2O [endoplasmic reticulum] + 6.7022e-07 prot_P38571 [extracellular] → cholesterol [endoplasmic reticulum] + H+ [endoplasmic reticulum] + physeteric acid [endoplasmic reticulum] | several | - | LIPA | -
HMR_3631No1: (No1) | cholesterol [endoplasmic reticulum] + pentadecanoyl-CoA [endoplasmic reticulum] + 2.69e-08 prot_P35610 [extracellular] → cholesterol-ester-penta [endoplasmic reticulum] + CoA [endoplasmic reticulum] | several | - | SOAT1 | -
HMR_3690No1: (No1) | cholesterol-ester-penta [endoplasmic reticulum] + H2O [endoplasmic reticulum] + 6.7022e-07 prot_P38571 [extracellular] → cholesterol [endoplasmic reticulum] + H+ [endoplasmic reticulum] + pentadecylic acid [endoplasmic reticulum] | several | - | LIPA | -
HMR_3633No1: (No1) | 7-hexadecenoyl-CoA [endoplasmic reticulum] + cholesterol [endoplasmic reticulum] + 2.69e-08 prot_P35610 [extracellular] → cholesterol-ester-7-hexa [endoplasmic reticulum] + CoA [endoplasmic reticulum] | several | - | SOAT1 | -
HMR_3692No1: (No1) | cholesterol-ester-7-hexa [endoplasmic reticulum] + H2O [endoplasmic reticulum] + 6.7022e-07 prot_P38571 [extracellular] → 7-palmitoleic acid [endoplasmic reticulum] + cholesterol [endoplasmic reticulum] + H+ [endoplasmic reticulum] | several | - | LIPA | -
HMR_3635No1: (No1) | cholesterol [endoplasmic reticulum] + heptadecanoyl-CoA [endoplasmic reticulum] + 2.69e-08 prot_P35610 [extracellular] → cholesterol-ester-hepta [endoplasmic reticulum] + CoA [endoplasmic reticulum] | several | - | SOAT1 | -
HMR_3694No1: (No1) | cholesterol-ester-hepta [endoplasmic reticulum] + H2O [endoplasmic reticulum] + 6.7022e-07 prot_P38571 [extracellular] → cholesterol [endoplasmic reticulum] + H+ [endoplasmic reticulum] + margaric acid [endoplasmic reticulum] | several | - | LIPA | -
HMR_3636No1: (No1) | (10Z)-heptadecenoyl-CoA [endoplasmic reticulum] + cholesterol [endoplasmic reticulum] + 2.69e-08 prot_P35610 [extracellular] → cholesterol-ester-10-hepta [endoplasmic reticulum] + CoA [endoplasmic reticulum] | several | - | SOAT1 | -
HMR_3695No1: (No1) | cholesterol-ester-10-hepta [endoplasmic reticulum] + H2O [endoplasmic reticulum] + 6.7022e-07 prot_P38571 [extracellular] → (10Z)-heptadecenoic acid [endoplasmic reticulum] + cholesterol [endoplasmic reticulum] + H+ [endoplasmic reticulum] | several | - | LIPA | -
HMR_3637No1: (No1) | 9-heptadecenoyl-CoA [endoplasmic reticulum] + cholesterol [endoplasmic reticulum] + 2.69e-08 prot_P35610 [extracellular] → cholesterol-ester-9-heptade [endoplasmic reticulum] + CoA [endoplasmic reticulum] | several | - | SOAT1 | -
HMR_3696No1: (No1) | cholesterol-ester-9-heptade [endoplasmic reticulum] + H2O [endoplasmic reticulum] + 6.7022e-07 prot_P38571 [extracellular] → 9-heptadecylenic acid [endoplasmic reticulum] + cholesterol [endoplasmic reticulum] + H+ [endoplasmic reticulum] | several | - | LIPA | -
HMR_3639No1: (No1) | (13Z)-octadecenoyl-CoA [endoplasmic reticulum] + cholesterol [endoplasmic reticulum] + 2.69e-08 prot_P35610 [extracellular] → cholesterol-ester-13-octade [endoplasmic reticulum] + CoA [endoplasmic reticulum] | several | - | SOAT1 | -
HMR_3698No1: (No1) | cholesterol-ester-13-octade [endoplasmic reticulum] + H2O [endoplasmic reticulum] + 6.7022e-07 prot_P38571 [extracellular] → (13Z)-octadecenoic acid [endoplasmic reticulum] + cholesterol [endoplasmic reticulum] + H+ [endoplasmic reticulum] | several | - | LIPA | -
HMR_3642No1: (No1) | (9E)-octadecenoyl-CoA [endoplasmic reticulum] + cholesterol [endoplasmic reticulum] + 2.69e-08 prot_P35610 [extracellular] → cholesterol-ester-9-octa [endoplasmic reticulum] + CoA [endoplasmic reticulum] | several | - | SOAT1 | -
HMR_3701No1: (No1) | cholesterol-ester-9-octa [endoplasmic reticulum] + H2O [endoplasmic reticulum] + 6.7022e-07 prot_P38571 [extracellular] → cholesterol [endoplasmic reticulum] + elaidate [endoplasmic reticulum] + H+ [endoplasmic reticulum] | several | - | LIPA | -
HMR_3644No1: (No1) | (6Z,9Z)-octadecadienoyl-CoA [endoplasmic reticulum] + cholesterol [endoplasmic reticulum] + 2.69e-08 prot_P35610 [extracellular] → cholesterol-ester-6,9-octa [endoplasmic reticulum] + CoA [endoplasmic reticulum] | several | - | SOAT1 | -
HMR_3703No1: (No1) | cholesterol-ester-6,9-octa [endoplasmic reticulum] + H2O [endoplasmic reticulum] + 6.7022e-07 prot_P38571 [extracellular] → (6Z,9Z)-octadecadienoic acid [endoplasmic reticulum] + cholesterol [endoplasmic reticulum] + H+ [endoplasmic reticulum] | several | - | LIPA | -
HMR_3645No1: (No1) | cholesterol [endoplasmic reticulum] + nonadecanoyl-CoA [endoplasmic reticulum] + 2.69e-08 prot_P35610 [extracellular] → cholesterol-ester-nanode [endoplasmic reticulum] + CoA [endoplasmic reticulum] | several | - | SOAT1 | -
HMR_3704No1: (No1) | cholesterol-ester-nanode [endoplasmic reticulum] + H2O [endoplasmic reticulum] + 6.7022e-07 prot_P38571 [extracellular] → cholesterol [endoplasmic reticulum] + H+ [endoplasmic reticulum] + nonadecylic acid [endoplasmic reticulum] | several | - | LIPA | -
HMR_3646No1: (No1) | cholesterol [endoplasmic reticulum] + eicosanoyl-CoA [endoplasmic reticulum] + 2.69e-08 prot_P35610 [extracellular] → cholesterol-ester-eico [endoplasmic reticulum] + CoA [endoplasmic reticulum] | several | - | SOAT1 | -
HMR_3705No1: (No1) | cholesterol-ester-eico [endoplasmic reticulum] + H2O [endoplasmic reticulum] + 6.7022e-07 prot_P38571 [extracellular] → cholesterol [endoplasmic reticulum] + eicosanoate [endoplasmic reticulum] + H+ [endoplasmic reticulum] | several | - | LIPA | -
HMR_3647No1: (No1) | (13Z)-eicosenoyl-CoA [endoplasmic reticulum] + cholesterol [endoplasmic reticulum] + 2.69e-08 prot_P35610 [extracellular] → cholesterol-ester-13-eicose [endoplasmic reticulum] + CoA [endoplasmic reticulum] | several | - | SOAT1 | -
HMR_3706No1: (No1) | cholesterol-ester-13-eicose [endoplasmic reticulum] + H2O [endoplasmic reticulum] + 6.7022e-07 prot_P38571 [extracellular] → (13Z)-eicosenoic acid [endoplasmic reticulum] + cholesterol [endoplasmic reticulum] + H+ [endoplasmic reticulum] | several | - | LIPA | -
HMR_3648No1: (No1) | (11Z)-eicosenoyl-CoA [endoplasmic reticulum] + cholesterol [endoplasmic reticulum] + 2.69e-08 prot_P35610 [extracellular] → cholesterol-ester-11-eico [endoplasmic reticulum] + CoA [endoplasmic reticulum] | several | - | SOAT1 | -
HMR_3707No1: (No1) | cholesterol-ester-11-eico [endoplasmic reticulum] + H2O [endoplasmic reticulum] + 6.7022e-07 prot_P38571 [extracellular] → cholesterol [endoplasmic reticulum] + cis-gondoic acid [endoplasmic reticulum] + H+ [endoplasmic reticulum] | several | - | LIPA | -
HMR_3649No1: (No1) | 9-eicosenoyl-CoA [endoplasmic reticulum] + cholesterol [endoplasmic reticulum] + 2.69e-08 prot_P35610 [extracellular] → cholesterol-ester-9-eicose [endoplasmic reticulum] + CoA [endoplasmic reticulum] | several | - | SOAT1 | -
HMR_3708No1: (No1) | cholesterol-ester-9-eicose [endoplasmic reticulum] + H2O [endoplasmic reticulum] + 6.7022e-07 prot_P38571 [extracellular] → 9-eicosenoic acid [endoplasmic reticulum] + cholesterol [endoplasmic reticulum] + H+ [endoplasmic reticulum] | several | - | LIPA | -
HMR_3650No1: (No1) | (8Z,11Z)-eicosadienoyl-CoA [endoplasmic reticulum] + cholesterol [endoplasmic reticulum] + 2.69e-08 prot_P35610 [extracellular] → cholesterol-ester-8,11-eico [endoplasmic reticulum] + CoA [endoplasmic reticulum] | several | - | SOAT1 | -
HMR_3709No1: (No1) | cholesterol-ester-8,11-eico [endoplasmic reticulum] + H2O [endoplasmic reticulum] + 6.7022e-07 prot_P38571 [extracellular] → 8,11-eicosadienoic acid [endoplasmic reticulum] + cholesterol [endoplasmic reticulum] + H+ [endoplasmic reticulum] | several | - | LIPA | -
HMR_3651No1: (No1) | (5Z,8Z,11Z)-eicosatrienoyl-CoA [endoplasmic reticulum] + cholesterol [endoplasmic reticulum] + 2.69e-08 prot_P35610 [extracellular] → cholesterol-ester-5,8,11-eico [endoplasmic reticulum] + CoA [endoplasmic reticulum] | several | - | SOAT1 | -
HMR_3710No1: (No1) | cholesterol-ester-5,8,11-eico [endoplasmic reticulum] + H2O [endoplasmic reticulum] + 6.7022e-07 prot_P38571 [extracellular] → cholesterol [endoplasmic reticulum] + H+ [endoplasmic reticulum] + mead acid [endoplasmic reticulum] | several | - | LIPA | -
HMR_3652No1: (No1) | cholesterol [endoplasmic reticulum] + heneicosanoyl-CoA [endoplasmic reticulum] + 2.69e-08 prot_P35610 [extracellular] → cholesterol-ester-heneico [endoplasmic reticulum] + CoA [endoplasmic reticulum] | several | - | SOAT1 | -
HMR_3711No1: (No1) | cholesterol-ester-heneico [endoplasmic reticulum] + H2O [endoplasmic reticulum] + 6.7022e-07 prot_P38571 [extracellular] → cholesterol [endoplasmic reticulum] + H+ [endoplasmic reticulum] + henicosanoic acid [endoplasmic reticulum] | several | - | LIPA | -
HMR_3653No1: (No1) | cholesterol [endoplasmic reticulum] + docosanoyl-CoA [endoplasmic reticulum] + 2.69e-08 prot_P35610 [extracellular] → cholesterol-ester-docosa [endoplasmic reticulum] + CoA [endoplasmic reticulum] | several | - | SOAT1 | -
HMR_3712No1: (No1) | cholesterol-ester-docosa [endoplasmic reticulum] + H2O [endoplasmic reticulum] + 6.7022e-07 prot_P38571 [extracellular] → behenic acid [endoplasmic reticulum] + cholesterol [endoplasmic reticulum] + H+ [endoplasmic reticulum] | several | - | LIPA | -
HMR_3654No1: (No1) | (13Z)-docosenoyl-CoA [endoplasmic reticulum] + cholesterol [endoplasmic reticulum] + 2.69e-08 prot_P35610 [extracellular] → cholesterol-ester-13-docose [endoplasmic reticulum] + CoA [endoplasmic reticulum] | several | - | SOAT1 | -
HMR_3713No1: (No1) | cholesterol-ester-13-docose [endoplasmic reticulum] + H2O [endoplasmic reticulum] + 6.7022e-07 prot_P38571 [extracellular] → cholesterol [endoplasmic reticulum] + cis-erucic acid [endoplasmic reticulum] + H+ [endoplasmic reticulum] | several | - | LIPA | -
HMR_3655No1: (No1) | (11Z)-docosenoyl-CoA [endoplasmic reticulum] + cholesterol [endoplasmic reticulum] + 2.69e-08 prot_P35610 [extracellular] → cholesterol-ester-11-docose [endoplasmic reticulum] + CoA [endoplasmic reticulum] | several | - | SOAT1 | -
HMR_3714No1: (No1) | cholesterol-ester-11-docose [endoplasmic reticulum] + H2O [endoplasmic reticulum] + 6.7022e-07 prot_P38571 [extracellular] → cholesterol [endoplasmic reticulum] + cis-cetoleic acid [endoplasmic reticulum] + H+ [endoplasmic reticulum] | several | - | LIPA | -
HMR_3656No1: (No1) | cholesterol [endoplasmic reticulum] + tricosanoyl-CoA [endoplasmic reticulum] + 2.69e-08 prot_P35610 [extracellular] → cholesterol-ester-trico [endoplasmic reticulum] + CoA [endoplasmic reticulum] | several | - | SOAT1 | -
HMR_3715No1: (No1) | cholesterol-ester-trico [endoplasmic reticulum] + H2O [endoplasmic reticulum] + 6.7022e-07 prot_P38571 [extracellular] → cholesterol [endoplasmic reticulum] + H+ [endoplasmic reticulum] + tricosanoic acid [endoplasmic reticulum] | several | - | LIPA | -
HMR_3657No1: (No1) | cholesterol [endoplasmic reticulum] + tetracosanoyl-CoA [endoplasmic reticulum] + 2.69e-08 prot_P35610 [extracellular] → cholesterol-ester-tetraco [endoplasmic reticulum] + CoA [endoplasmic reticulum] | several | - | SOAT1 | -
HMR_3716No1: (No1) | cholesterol-ester-tetraco [endoplasmic reticulum] + H2O [endoplasmic reticulum] + 6.7022e-07 prot_P38571 [extracellular] → cholesterol [endoplasmic reticulum] + H+ [endoplasmic reticulum] + lignocerate [endoplasmic reticulum] | several | - | LIPA | -
HMR_3658No1: (No1) | (15Z)-tetracosenoyl-CoA [endoplasmic reticulum] + cholesterol [endoplasmic reticulum] + 2.69e-08 prot_P35610 [extracellular] → cholesterol-ester-15-tetra [endoplasmic reticulum] + CoA [endoplasmic reticulum] | several | - | SOAT1 | -
HMR_3717No1: (No1) | cholesterol-ester-15-tetra [endoplasmic reticulum] + H2O [endoplasmic reticulum] + 6.7022e-07 prot_P38571 [extracellular] → cholesterol [endoplasmic reticulum] + H+ [endoplasmic reticulum] + nervonic acid [endoplasmic reticulum] | several | - | LIPA | -
HMR_3659No1: (No1) | cholesterol [endoplasmic reticulum] + hexacosanoyl-CoA [endoplasmic reticulum] + 2.69e-08 prot_P35610 [extracellular] → cholesterol-ester-hexacosa [endoplasmic reticulum] + CoA [endoplasmic reticulum] | several | - | SOAT1 | -
HMR_3718No1: (No1) | cholesterol-ester-hexacosa [endoplasmic reticulum] + H2O [endoplasmic reticulum] + 6.7022e-07 prot_P38571 [extracellular] → cerotic acid [endoplasmic reticulum] + cholesterol [endoplasmic reticulum] + H+ [endoplasmic reticulum] | several | - | LIPA | -
HMR_3660No1: (No1) | cholesterol [endoplasmic reticulum] + hexacosenoyl-CoA [endoplasmic reticulum] + 2.69e-08 prot_P35610 [extracellular] → cholesterol-ester-hexecose [endoplasmic reticulum] + CoA [endoplasmic reticulum] | several | - | SOAT1 | -
HMR_3719No1: (No1) | cholesterol-ester-hexecose [endoplasmic reticulum] + H2O [endoplasmic reticulum] + 6.7022e-07 prot_P38571 [extracellular] → cholesterol [endoplasmic reticulum] + H+ [endoplasmic reticulum] + ximenic acid [endoplasmic reticulum] | several | - | LIPA | -
HMR_3666No1: (No1) | (9Z,12Z,15Z,18Z,21Z)-tetracosapentaenoyl-CoA [endoplasmic reticulum] + cholesterol [endoplasmic reticulum] + 2.69e-08 prot_P35610 [extracellular] → cholesterol-ester-9,12,15,18,21-tetra [endoplasmic reticulum] + CoA [endoplasmic reticulum] | several | - | SOAT1 | -
HMR_3725No1: (No1) | cholesterol-ester-9,12,15,18,21-tetra [endoplasmic reticulum] + H2O [endoplasmic reticulum] + 6.7022e-07 prot_P38571 [extracellular] → (9Z,12Z,15Z,18Z,21Z)-TPA [endoplasmic reticulum] + cholesterol [endoplasmic reticulum] + H+ [endoplasmic reticulum] | several | - | LIPA | -
HMR_3667No1: (No1) | (6Z,9Z,12Z,15Z,18Z,21Z)-tetracosahexaenoyl-CoA [endoplasmic reticulum] + cholesterol [endoplasmic reticulum] + 2.69e-08 prot_P35610 [extracellular] → cholesterol-ester-6,9,12,15,18,21-tetra [endoplasmic reticulum] + CoA [endoplasmic reticulum] | several | - | SOAT1 | -
HMR_3726No1: (No1) | cholesterol-ester-6,9,12,15,18,21-tetra [endoplasmic reticulum] + H2O [endoplasmic reticulum] + 6.7022e-07 prot_P38571 [extracellular] → (6Z,9Z,12Z,15Z,18Z,21Z)-THA [endoplasmic reticulum] + cholesterol [endoplasmic reticulum] + H+ [endoplasmic reticulum] | several | - | LIPA | -
HMR_3669No1: (No1) | (11Z,14Z,17Z)-eicosatrienoyl-CoA [endoplasmic reticulum] + cholesterol [endoplasmic reticulum] + 2.69e-08 prot_P35610 [extracellular] → cholesterol-ester-11,14,17-eico [endoplasmic reticulum] + CoA [endoplasmic reticulum] | several | - | SOAT1 | -
HMR_3728No1: (No1) | cholesterol-ester-11,14,17-eico [endoplasmic reticulum] + H2O [endoplasmic reticulum] + 6.7022e-07 prot_P38571 [extracellular] → (11Z,14Z,17Z)-eicosatrienoic acid [endoplasmic reticulum] + cholesterol [endoplasmic reticulum] + H+ [endoplasmic reticulum] | several | - | LIPA | -
HMR_3670No1: (No1) | 13,16,19-docosatrienoyl-CoA [endoplasmic reticulum] + cholesterol [endoplasmic reticulum] + 2.69e-08 prot_P35610 [extracellular] → cholesterol-ester-13,16,19-doco [endoplasmic reticulum] + CoA [endoplasmic reticulum] | several | - | SOAT1 | -
HMR_3729No1: (No1) | cholesterol-ester-13,16,19-doco [endoplasmic reticulum] + H2O [endoplasmic reticulum] + 6.7022e-07 prot_P38571 [extracellular] → 13,16,19-docosatrienoic acid [endoplasmic reticulum] + cholesterol [endoplasmic reticulum] + H+ [endoplasmic reticulum] | several | - | LIPA | -
HMR_3678No1: (No1) | (9Z,12Z,15Z,18Z)-tetracosatetraenoyl-CoA [endoplasmic reticulum] + cholesterol [endoplasmic reticulum] + 2.69e-08 prot_P35610 [extracellular] → cholesterol-ester-9,12,15,18-tetraco [endoplasmic reticulum] + CoA [endoplasmic reticulum] | several | - | SOAT1 | -
HMR_3737No1: (No1) | cholesterol-ester-9,12,15,18-tetraco [endoplasmic reticulum] + H2O [endoplasmic reticulum] + 6.7022e-07 prot_P38571 [extracellular] → (9Z,12Z,15Z,18Z)-TTA [endoplasmic reticulum] + cholesterol [endoplasmic reticulum] + H+ [endoplasmic reticulum] | several | - | LIPA | -
HMR_3679No1: (No1) | (6Z,9Z,12Z,15Z,18Z)-tetracosapentaenoyl-CoA [endoplasmic reticulum] + cholesterol [endoplasmic reticulum] + 2.69e-08 prot_P35610 [extracellular] → cholesterol-ester-6,9,12,15,18-tetraco [endoplasmic reticulum] + CoA [endoplasmic reticulum] | several | - | SOAT1 | -
HMR_3738No1: (No1) | cholesterol-ester-6,9,12,15,18-tetraco [endoplasmic reticulum] + H2O [endoplasmic reticulum] + 6.7022e-07 prot_P38571 [extracellular] → (6Z,9Z,12Z,15Z,18Z)-TPA [endoplasmic reticulum] + cholesterol [endoplasmic reticulum] + H+ [endoplasmic reticulum] | several | - | LIPA | -
HMR_3681No1: (No1) | (11Z,14Z)-eicosadienoyl-CoA [endoplasmic reticulum] + cholesterol [endoplasmic reticulum] + 2.69e-08 prot_P35610 [extracellular] → cholesterol-ester-11,14-eicosa [endoplasmic reticulum] + CoA [endoplasmic reticulum] | several | - | SOAT1 | -
HMR_3740No1: (No1) | cholesterol-ester-11,14-eicosa [endoplasmic reticulum] + H2O [endoplasmic reticulum] + 6.7022e-07 prot_P38571 [extracellular] → (11Z,14Z)-eicosadienoic acid [endoplasmic reticulum] + cholesterol [endoplasmic reticulum] + H+ [endoplasmic reticulum] | several | - | LIPA | -
HMR_3682No1: (No1) | (13Z,16Z)-docosadienoyl-CoA [endoplasmic reticulum] + cholesterol [endoplasmic reticulum] + 2.69e-08 prot_P35610 [extracellular] → cholesterol-ester-13,16-docosa [endoplasmic reticulum] + CoA [endoplasmic reticulum] | several | - | SOAT1 | -
HMR_3741No1: (No1) | cholesterol-ester-13,16-docosa [endoplasmic reticulum] + H2O [endoplasmic reticulum] + 6.7022e-07 prot_P38571 [extracellular] → (13Z,16Z)-docosadienoic acid [endoplasmic reticulum] + cholesterol [endoplasmic reticulum] + H+ [endoplasmic reticulum] | several | - | LIPA | -
HMR_3691No1: (No1) | cholesterol-ester-palm [endoplasmic reticulum] + H2O [endoplasmic reticulum] + 6.7022e-07 prot_P38571 [extracellular] → cholesterol [endoplasmic reticulum] + H+ [endoplasmic reticulum] + palmitate [endoplasmic reticulum] | several | - | LIPA | -
HMR_3693No1: (No1) | cholesterol-ester-palmn [endoplasmic reticulum] + H2O [endoplasmic reticulum] + 6.7022e-07 prot_P38571 [extracellular] → cholesterol [endoplasmic reticulum] + H+ [endoplasmic reticulum] + palmitolate [endoplasmic reticulum] | several | - | LIPA | -
HMR_3697No1: (No1) | cholesterol-ester-stea [endoplasmic reticulum] + H2O [endoplasmic reticulum] + 6.7022e-07 prot_P38571 [extracellular] → cholesterol [endoplasmic reticulum] + H+ [endoplasmic reticulum] + stearate [endoplasmic reticulum] | several | - | LIPA | -
HMR_3699No1: (No1) | cholesterol-ester-cis-vac [endoplasmic reticulum] + H2O [endoplasmic reticulum] + 6.7022e-07 prot_P38571 [extracellular] → cholesterol [endoplasmic reticulum] + cis-vaccenic acid [endoplasmic reticulum] + H+ [endoplasmic reticulum] | several | - | LIPA | -
HMR_3700No1: (No1) | cholesterol-ester-ol [endoplasmic reticulum] + H2O [endoplasmic reticulum] + 6.7022e-07 prot_P38571 [extracellular] → cholesterol [endoplasmic reticulum] + H+ [endoplasmic reticulum] + oleate [endoplasmic reticulum] | several | - | LIPA | -
HMR_3720No1: (No1) | cholesterol-ester-linolen [endoplasmic reticulum] + H2O [endoplasmic reticulum] + 6.7022e-07 prot_P38571 [extracellular] → cholesterol [endoplasmic reticulum] + H+ [endoplasmic reticulum] + linolenate [endoplasmic reticulum] | several | - | LIPA | -
HMR_3721No1: (No1) | cholesterol-ester-6,9,12,15-octa [endoplasmic reticulum] + H2O [endoplasmic reticulum] + 6.7022e-07 prot_P38571 [extracellular] → cholesterol [endoplasmic reticulum] + H+ [endoplasmic reticulum] + stearidonic acid [endoplasmic reticulum] | several | - | LIPA | -
HMR_3722No1: (No1) | cholesterol-ester-8,11,14,17-eico [endoplasmic reticulum] + H2O [endoplasmic reticulum] + 6.7022e-07 prot_P38571 [extracellular] → cholesterol [endoplasmic reticulum] + H+ [endoplasmic reticulum] + omega-3-arachidonic acid [endoplasmic reticulum] | several | - | LIPA | -
HMR_3723No1: (No1) | cholesterol-ester-5,8,11,14,17-eico [endoplasmic reticulum] + H2O [endoplasmic reticulum] + 6.7022e-07 prot_P38571 [extracellular] → cholesterol [endoplasmic reticulum] + EPA [endoplasmic reticulum] + H+ [endoplasmic reticulum] | several | - | LIPA | -
HMR_3724No1: (No1) | cholesterol-ester-7,10,13,16,19-docosa [endoplasmic reticulum] + H2O [endoplasmic reticulum] + 6.7022e-07 prot_P38571 [extracellular] → cholesterol [endoplasmic reticulum] + DPA [endoplasmic reticulum] + H+ [endoplasmic reticulum] | several | - | LIPA | -
HMR_3727No1: (No1) | cholesterol-ester-4,7,10,13,16,19-doco [endoplasmic reticulum] + H2O [endoplasmic reticulum] + 6.7022e-07 prot_P38571 [extracellular] → cholesterol [endoplasmic reticulum] + DHA [endoplasmic reticulum] + H+ [endoplasmic reticulum] | several | - | LIPA | -
HMR_3732No1: (No1) | cholesterol-ester-lin [endoplasmic reticulum] + H2O [endoplasmic reticulum] + 6.7022e-07 prot_P38571 [extracellular] → cholesterol [endoplasmic reticulum] + H+ [endoplasmic reticulum] + linoleate [endoplasmic reticulum] | several | - | LIPA | -
HMR_3733No1: (No1) | cholesterol-ester-gamma-lin [endoplasmic reticulum] + H2O [endoplasmic reticulum] + 6.7022e-07 prot_P38571 [extracellular] → cholesterol [endoplasmic reticulum] + gamma-linolenate [endoplasmic reticulum] + H+ [endoplasmic reticulum] | several | - | LIPA | -
HMR_3734No1: (No1) | cholesterol-ester-dihomo-gamma [endoplasmic reticulum] + H2O [endoplasmic reticulum] + 6.7022e-07 prot_P38571 [extracellular] → cholesterol [endoplasmic reticulum] + dihomo-gamma-linolenate [endoplasmic reticulum] + H+ [endoplasmic reticulum] | several | - | LIPA | -
HMR_3735No1: (No1) | cholesterol-ester-arach [endoplasmic reticulum] + H2O [endoplasmic reticulum] + 6.7022e-07 prot_P38571 [extracellular] → arachidonate [endoplasmic reticulum] + cholesterol [endoplasmic reticulum] + H+ [endoplasmic reticulum] | several | - | LIPA | -
HMR_3736No1: (No1) | cholesterol-ester-7,10,13,16-docosa [endoplasmic reticulum] + H2O [endoplasmic reticulum] + 6.7022e-07 prot_P38571 [extracellular] → adrenic acid [endoplasmic reticulum] + cholesterol [endoplasmic reticulum] + H+ [endoplasmic reticulum] | several | - | LIPA | -
HMR_3739No1: (No1) | cholesterol-ester-4,7,10,13,16-docosa [endoplasmic reticulum] + H2O [endoplasmic reticulum] + 6.7022e-07 prot_P38571 [extracellular] → (4Z,7Z,10Z,13Z,16Z)-DPA [endoplasmic reticulum] + cholesterol [endoplasmic reticulum] + H+ [endoplasmic reticulum] | several | - | LIPA | -